Path2Models BMID000000142289: Pyruvate metabolism
Organism: Mycoplasma leachii (strain 99/014/6)
16 reactions and 10 genes.
The model assigns no subsystems; reactions are grouped by the KEGG pathway of their KEGG reaction, so a group may be only a fragment of its pathway. Arrows are two-way because the pipeline did not curate directions.

1. acetyl-CoA:phosphate acetyltransferase, EC 2.3.1.8
   CoA + acetyl phosphate(2-) <-> acetyl-CoA(4-) + phosphate  (intracellular)
   Genes: MLEA_004820
   KEGG R00230

2. acetyl-CoA:enzyme N6-(dihydrolipoyl)lysine S-acetyltransferase, EC 2.3.1.12
   dihydrolipoylprotein + acetyl-CoA(4-) <-> CoA + [Dihydrolipoyllysine-residue acetyltransferase] S-acetyldihydrolipoyllysine  (intracellular)
   Genes: MLEA_004800 or MLEA_002430 or MLEA_004780 or MLEA_004790 or MLEA_004810
   KEGG R02569

3. R03270, EC 1.2.4.1
   H(+) + [Dihydrolipoyllysine-residue acetyltransferase] S-acetyldihydrolipoyllysine + Thiamine diphosphate <-> 2-Hydroxyethyl-ThPP + Enzyme N6-(lipoyl)lysine  (intracellular)
   Genes: MLEA_004780 or MLEA_004790 or MLEA_002430 or MLEA_004800 or MLEA_004810
   KEGG R03270

4. pyruvate:thiamin diphosphate acetaldehydetransferase (decarboxylating), EC 1.2.4.1, 2.2.1.6, 4.1.1.1
   H(+) + H(+) + pyruvate + Thiamine diphosphate <-> CO(2) + 2-Hydroxyethyl-ThPP  (intracellular)
   Genes: MLEA_004780 or MLEA_004790 or MLEA_002430 or MLEA_004800 or MLEA_004810
   KEGG R00014

5. pyruvate:ferredoxin 2-oxidoreductase (CoA-acetylating), EC 1.2.7.-, 1.2.7.1
   H(+) + CO(2) + reduced ferredoxin + acetyl-CoA(4-) <-> CoA + oxidized ferredoxin + pyruvate  (intracellular)
   Genes: MLEA_002430 or MLEA_004780 or MLEA_004790 or MLEA_004800 or MLEA_004810
   KEGG R01196

6. (S)-Lactate:NAD+ oxidoreductase, EC 1.1.1.27
   H(+) + NADH(2-) + pyruvate <-> (S)-lactate + NAD(+)  (intracellular)
   Genes: MLEA_002530
   KEGG R00703

7. (S)-Lactate:ferricytochrome-c 2-oxidoreductase, EC 1.1.2.3
   2 H(+) + pyruvate + 2 ferrocytochrome c <-> (S)-lactate + 2 ferricytochrome c  (intracellular)
   Genes: MLEA_002530
   KEGG R00196

8. (S)-Lactate:oxaloacetate oxidoreductase, EC 1.1.99.7
   pyruvate + (S)-malate <-> (S)-lactate + oxaloacetate  (intracellular)
   Genes: MLEA_002530
   KEGG R01447

9. enzyme N6-(dihydrolipoyl)lysine:NAD+ oxidoreductase, EC 1.8.1.4
   H(+) + NADH(2-) + Enzyme N6-(lipoyl)lysine <-> dihydrolipoylprotein + NAD(+)  (intracellular)
   Genes: MLEA_002430 or MLEA_004810 or MLEA_004780 or MLEA_004790 or MLEA_004800
   KEGG R07618

10. (R)-Lactate:NAD+ oxidoreductase, EC 1.1.1.28
   H(+) + NADH(2-) + pyruvate <-> (R)-lactate + NAD(+)  (intracellular)
   Genes: MLEA_000180
   KEGG R00704

11. ATP:pyruvate 2-O-phosphotransferase, EC 2.7.1.40
   pyruvate + ATP <-> H(+) + ADP + phosphoenolpyruvate  (intracellular)
   Genes: MLEA_004730
   KEGG R00200

12. NTP:pyruvate O2-phosphotransferase, EC 2.7.1.40
   pyruvate + ribonucleoside triphosphate <-> ribonucleoside diphosphate + phosphoenolpyruvate  (intracellular)
   Genes: MLEA_004730
   KEGG R02320

13. ATP:pyruvate,water phosphotransferase, EC 2.7.9.2
   H2O + pyruvate + ATP <-> 2 H(+) + AMP + phosphoenolpyruvate + phosphate  (intracellular)
   Genes: MLEA_004730
   KEGG R00199

14. Acetyl-CoA:formate C-acetyltransferase, EC 1.97.1.4, 2.3.1.54
   CoA + pyruvate <-> acetyl-CoA(4-) + formate  (intracellular)
   Genes: MLEA_002430 or MLEA_004780 or MLEA_004790 or MLEA_004800 or MLEA_004810
   KEGG R00212

15. ATP:acetate phosphotransferase, EC 2.7.2.1, 2.7.2.15
   acetyl phosphate(2-) + ADP <-> acetate + ATP  (intracellular)
   Genes: MLEA_004830
   KEGG R00315

16. diphosphate:acetate phosphotransferase, EC 2.7.2.12
   acetyl phosphate(2-) + phosphate <-> diphosphate(3-) + acetate  (intracellular)
   Genes: MLEA_004830
   KEGG R00320